iRS605_fixed (opencobra/m_model_collection): Citric Acid Cycle
Organism: an organism or community that the file does not name
13 reactions.
The model file names no subsystems; reactions are grouped by the subsystem or pathway that their identifiers have in BiGG, VMH, KEGG or MetaCyc, so a group may be only a fragment of its pathway.

1. aconitase, EC 4.2.1.3
   Citrate <=> Isocitrate  (cytosol)

2. aconitase (half-reaction B, Isocitrate hydro-lyase), EC 4.2.1.3
   H2O + cis-Aconitate <=> Isocitrate  (cytosol)

3. isocitrate dehydrogenase (NADP)
   NADP+ + Isocitrate <=> 2-Oxoglutarate + NADPH + CO2  (cytosol)

4. aconitase (half-reaction A, Citrate hydro-lyase), EC 4.2.1.3
   Citrate <=> H2O + cis-Aconitate  (cytosol)

5. Citrate lyase, EC 4.1.3.6
   Citrate => Oxaloacetate + Acetate  (cytosol)

6. citrate synthase, EC 2.3.3.1, 2.3.3.16, 2.3.3.3
   Oxaloacetate + Acetyl-CoA + H2O => Citrate + H+ + CoA  (cytosol)

7. malate dehydrogenase, EC 1.1.1.299, 1.1.1.37
   NAD+ + L-Malate <=> Oxaloacetate + NADH + H+  (cytosol)

8. fumarate reductase, EC 1.3.5.1
   FADH2 + Fumarate => FAD + Succinate  (cytosol)

9. succinate dehydrogenase
   FAD + Succinate => FADH2 + Fumarate  (cytosol)

10. fumarate reductase
   Menaquinol 8 + Fumarate => Menaquinone 8 + Succinate  (cytosol)

11. succinyl-CoA synthetase (ADP-forming), EC 6.2.1.5
   ATP + Succinate + CoA <=> ADP + Succinyl-CoA + Phosphate  (cytosol)

12. fumarate reductase, EC 1.3.99.1
   2-Demethylmenaquinol 8 + Fumarate => Succinate + 2-Demethylmenaquinone 8  (cytosol)

13. fumarase, EC 4.2.1.2
   H2O + Fumarate <=> L-Malate  (cytosol)